A KEGG organism pathway
Organism: Pseudomonas sp. ATCC 13867 (Prokaryotes > Bacteria > other Gammaproteobacteria > Pseudomonas)
The steps and any description are KEGG's general ones. This genome's genes are matched to them by orthology.

Genes
* H681_16875: peptidyl-prolyl cis-trans isomerase A [K03767; EC 5.2.1.8]

Name of this pathway: Viral life cycle - HIV-1 - Pseudomonas sp. ATCC 13867
KEGG pathway pdr03250
Class: Genetic Information Processing > Information processing in viruses
